type I lipoteichoic acid biosynthesis (S. aureus) in Pseudomonas mandelii
Subsystem of Pseudomonas_mandelii (AuReMe/HoloInteract), a genome-scale metabolic model of Pseudomonas mandelii. It holds 5 reactions and 8 genes.

reaction | equation | compartment | EC | gene rule | PMID
DIACYLGLYKIN-RXN: diacylglycerol kinase | ATP + a 1,2-diacyl-sn-glycerol -> H+ + a phosphatidate + ADP | cytosol | - | K3369_RS07150 | -
CDPDIGLYSYN-RXN: phosphatidate cytidylyltransferase | CTP + a phosphatidate + H+ -> a CDP-diacylglycerol + diphosphate | cytosol | - | (K3369_RS06870) or (K3369_RS18825) | -
PHOSPHAGLYPSYN-RXN: CDP-diacylglycerol--glycerol-3-phosphate 3-phosphatidyltransferase | a CDP-diacylglycerol + sn-glycerol 3-phosphate -> CMP + a phosphatidylglycerophosphate + H+ | cytosol | - | (K3369_RS16845) or (K3369_RS14715) | -
PGPPHOSPHA-RXN: phosphatidylglycerophosphatase A | a phosphatidylglycerophosphate + H2O -> a phosphatidylglycerol + phosphate | cytosol | - | K3369_RS27850 | -
GLUC1PURIDYLTRANS-RXN: UTP--glucose-1-phosphate uridylyltransferase GalU | UTP + α-D-glucopyranose 1-phosphate + H+ <-> UDP-α-D-glucose + diphosphate | cytosol | - | (K3369_RS16555) or (K3369_RS21230) | -